Peptidoglycan biosynthesis in Lactiplantibacillus plantarum
Subsystem of Lactobacillus plantarum strain NAB2 (Tjmoutinho/Lactobacillus), a genome-scale metabolic model of Lactiplantibacillus plantarum. It holds 7 reactions and 7 genes.
The model file names no subsystems; reactions are grouped by the subsystem or pathway that their identifiers have in BiGG, VMH, KEGG or MetaCyc, so a group may be only a fragment of its pathway.

reaction | equation | compartment | EC | gene rule | PMID
rxn02009_c: UDP-N-acetylmuramoyl-L-alanyl-D-glutamate:L-lysine gamma-ligase (ADP-forming) | ATP + L-Lysine + UDP-N-acetylmuramoyl-L-alanyl-D-glutamate ⇌ ADP + Phosphate + H+ + UDP-N-acetylmuramoyl-L-alanyl-D-glutamyl-L-lysine | cytosol | 6.3.2.7 | 1590_._200_._peg_._856 | -
rxn03901_c: Undecaprenyl-diphosphate phosphohydrolase | H2O + Bactoprenyl diphosphate → Phosphate + 2 H+ + Undecaprenylphosphate | cytosol | 3.6.1.27 | 1590_._200_._peg_._2289 | -
rxn03903_c: UDPMurAc(oyl-L-Ala-D-gamma-Glu-L-Lys-D-Ala-D-Ala):undecaprenyl-phosphate phospho-N-acetylmuramoyl-pentapeptide-transferase | Undecaprenylphosphate + UDPMurAc(oyl-L-Ala-D-gamma-Glu-L-Lys-D-Ala-D-Ala) ⇌ UMP + MurAc(oyl-L-Ala-D-gamma-Glu-L-Lys-D-Ala-D-Ala)-diphospho- undecaprenol | cytosol | 2.7.8.13 | 1590_._200_._peg_._3614 | -
rxn03904_c: UDP-N-acetylmuramoyl-L-alanyl-gamma-D-glutamyl-meso-2,6-diaminopimeloyl-D-alanyl-D-alanine:undecaprenyl-phosphate phospho-N-acetylmuramoyl-pentapeptide-transferase | Undecaprenylphosphate + UDP-N-acetylmuramoyl-L-alanyl-D-glutamyl-6-carboxy-L-lysyl-D-alanyl- D-alanine ⇌ UMP + Undecaprenyl-diphospho-N-acetylmuramoyl-L-alanyl-D-glutamyl-meso-2-6-diaminopimeloyl-D-alanyl-D-alanine | cytosol | 2.7.8.13 | 1590_._200_._peg_._3614 | -
rxn03408_c: UDP-N-acetyl-D-glucosamine:undecaprenyl-diphospho-N-acetylmuramoyl-L-alanyl-gamma-D-glutamyl-meso-2,6-diaminopimeloyl-D-alanyl-D-alanine 4-beta-N-acetylglucosaminlytransferase | UDP-N-acetylglucosamine + Undecaprenyl-diphospho-N-acetylmuramoyl-L-alanyl-D-glutamyl-meso-2-6-diaminopimeloyl-D-alanyl-D-alanine ⇌ UDP + Undecaprenyl-diphospho-N-acetylmuramoyl--N-acetylglucosamine-L-ala-D-glu-meso-2-6-diaminopimeloyl-D-ala-D-ala | cytosol | 2.4.1.227 | 1590_._200_._peg_._3616 or 1590_._200_._peg_._3617 | -
rxn03933_c: UDP-N-acetyl-D-glucosamine:N-acetyl-alpha-D-muramyl(oyl-L-Ala-gamma-D-Glu-L-Lys-D-Ala-D-Ala)-diphosphoundecaprenol 4-beta-N-acetylglucosaminlytransferase | UDP-N-acetylglucosamine + MurAc(oyl-L-Ala-D-gamma-Glu-L-Lys-D-Ala-D-Ala)-diphospho- undecaprenol ⇌ UDP + Undecaprenyl-diphospho-N-acetylmuramoyl-(N-acetylglucosamine)-L-alanyl-gamma-D-glutamyl-L-lysyl-D-alanyl-D-alanine | cytosol | 2.4.1.227 | 1590_._200_._peg_._3616 or 1590_._200_._peg_._3617 | -
rxn03407_c: Undecaprenyl-diphospho-N-acetylmuramoyl-(N-acetylglucosamine)-L-alanyl-gamma-D-glutamyl-L-lysyl-D-alanyl-D-alanine:ammonia ligase (ADP-forming) | ATP + NH3 + Undecaprenyl-diphospho-N-acetylmuramoyl-(N-acetylglucosamine)-L-alanyl-gamma-D-glutamyl-L-lysyl-D-alanyl-D-alanine → ADP + Phosphate + H+ + Undecaprenyl-diphospho-N-acetylmuramoyl-(N-acetylglucosamine)-L-alanyl-D-isoglutaminyl-L-lysyl-D-alanyl-D-alanine | cytosol | 6.3.5.- | 1590_._200_._peg_._845 or 1590_._200_._peg_._846 | -

Genes: 1590_._200_._peg_._3616, 1590_._200_._peg_._3617, 1590_._200_._peg_._3614, 1590_._200_._peg_._856, 1590_._200_._peg_._845, 1590_._200_._peg_._846, 1590_._200_._peg_._2289